Purine and Pyrimidine Biosynthesis in an organism or community that the file does not name
Subsystem of E. coli iJR904 (bioasp/meneco-pp), a genome-scale metabolic model of an organism or community that the file does not name. It holds 20 reactions.
The model file names no subsystems; reactions are grouped by the subsystem or pathway that their identifiers have in BiGG, VMH, KEGG or MetaCyc, so a group may be only a fragment of its pathway.

1. Adenylosuccinate synthase (ADSS), EC 6.3.4.4
   asp-L + GTP C10H12N5O14P3 + IMP C10H11N4O8P => 2 H+ + Phosphate + N6-(1,2-Dicarboxyethyl)-AMP + GDP C10H12N5O11P2  (cytosol)

2. Phosphoribosylaminoimidazolecarboxamide formyltransferase (AICART), EC 2.1.2.3
   10-Formyltetrahydrofolate + 5-Amino-1-(5-Phospho-D-ribosyl)imidazole-4-carboxamide <=> 5,6,7,8-Tetrahydrofolate + 5-Formamido-1-(5-phospho-D-ribosyl)imidazole-4-carboxamide  (cytosol)

3. Phosphoribosylglycinamide formyltransferase (GARFT), EC 2.1.2.2
   10-Formyltetrahydrofolate + N1-(5-Phospho-D-ribosyl)glycinamide <=> N2-Formyl-N1-(5-phospho-D-ribosyl)glycinamide + H+ + 5,6,7,8-Tetrahydrofolate  (cytosol)

4. Phosphoribosylformylglycinamidine synthase (PRFGS), EC 6.3.5.3
   ATP C10H12N5O13P3 + N2-Formyl-N1-(5-phospho-D-ribosyl)glycinamide + gln-L + H2O => ADP C10H12N5O10P2 + H+ + glu-L + Phosphate + 2-(Formamido)-N1-(5-phospho-D-ribosyl)acetamidine  (cytosol)

5. Phosphoribosylaminoimidazole synthase (PRAIS), EC 6.3.3.1
   ATP C10H12N5O13P3 + 2-(Formamido)-N1-(5-phospho-D-ribosyl)acetamidine => ADP C10H12N5O10P2 + 2 H+ + Phosphate + 5-amino-1-(5-phospho-D-ribosyl)imidazole  (cytosol)

6. Phosphoribosylaminoimidazole carboxylase (AIRC2), EC 6.3.4.18
   5-amino-1-(5-phospho-D-ribosyl)imidazole + ATP C10H12N5O13P3 + Bicarbonate => ADP C10H12N5O10P2 + H+ + Phosphate + 5-phosphoribosyl-5-carboxyaminoimidazole  (cytosol)

7. Phosphoribosylaminoimidazole carboxylase (mutase rxn) (AIRC3), EC 5.4.99.18
   5-amino-1-(5-phospho-D-ribosyl)imidazole-4-carboxylate <=> 5-phosphoribosyl-5-carboxyaminoimidazole  (cytosol)

8. CTP synthase (glutamine) (CTPS2), EC 6.3.4.2
   ATP C10H12N5O13P3 + gln-L + H2O + UTP C9H11N2O15P3 => ADP C10H12N5O10P2 + 2 H+ + glu-L + CTP C9H12N3O14P3 + Phosphate  (cytosol)

9. Dihydoorotic acid dehydrogenase (quinone8) (DHORD2)
   (S)-Dihydroorotate + Ubiquinone-8 => Orotate C5H3N2O4 + Ubiquinol-8  (cytosol)

10. Orotate phosphoribosyltransferase (ORPT), EC 2.4.2.10
   Orotidine 5'-phosphate + Diphosphate <=> Orotate C5H3N2O4 + 5-Phospho-alpha-D-ribose 1-diphosphate  (cytosol)

11. Glutamine phosphoribosyldiphosphate amidotransferase (GLUPRT), EC 2.4.2.14
   gln-L + H2O + 5-Phospho-alpha-D-ribose 1-diphosphate => glu-L + Diphosphate + 5-Phospho-beta-D-ribosylamine  (cytosol)

12. Phosphoribosylglycinamide synthase (PRAGSr), EC 6.3.4.13
   ATP C10H12N5O13P3 + Glycine + 5-Phospho-beta-D-ribosylamine <=> ADP C10H12N5O10P2 + H+ + N1-(5-Phospho-D-ribosyl)glycinamide + Phosphate  (cytosol)

13. GAR transformylase-T (GART), EC 2.1.2, 2.1.2.-
   ATP C10H12N5O13P3 + Formate + N1-(5-Phospho-D-ribosyl)glycinamide => N2-Formyl-N1-(5-phospho-D-ribosyl)glycinamide + ADP C10H12N5O10P2 + H+ + Phosphate  (cytosol)

14. Dihydroorotic acid (menaquinone-8) (DHORD5)
   (S)-Dihydroorotate + Menaquinone 8 => Menaquinol 8 + Orotate C5H3N2O4  (cytosol)

15. Fumarate dependent DHORD (DHORDfum), EC 1.3.98.1
   (S)-Dihydroorotate + Fumarate => Succinate + Orotate C5H3N2O4  (cytosol)

16. Dihydroorotase (DHORTS), EC 3.5.2.3
   (S)-Dihydroorotate + H2O <=> H+ + N-Carbamoyl-L-aspartate  (cytosol)

17. IMP dehydrogenase (IMPD), EC 1.1.1.205
   H2O + IMP C10H11N4O8P + Nicotinamide adenine dinucleotide => H+ + Xanthosine 5'-phosphate + Nicotinamide adenine dinucleotide - reduced  (cytosol)

18. GMP synthase (GMPS2), EC 6.3.5.2
   ATP C10H12N5O13P3 + gln-L + H2O + Xanthosine 5'-phosphate => 2 H+ + GMP C10H12N5O8P + glu-L + Diphosphate + AMP C10H12N5O7P  (cytosol)

19. Orotidine-5'-phosphate decarboxylase (OMPDC), EC 4.1.1.23
   H+ + Orotidine 5'-phosphate => CO2 + UMP C9H11N2O9P  (cytosol)

20. Phosphoribosylaminoimidazolesuccinocarboxamide synthase (PRASCSi), EC 6.3.2.6
   5-amino-1-(5-phospho-D-ribosyl)imidazole-4-carboxylate + asp-L + ATP C10H12N5O13P3 => ADP C10H12N5O10P2 + H+ + Phosphate + (S)-2-[5-Amino-1-(5-phospho-D-ribosyl)imidazole-4-carboxamido]succinate  (cytosol)